azospira_genomic (mishakula-group/community_sampling): pyrimidine deoxyribonucleotides biosynthesis from CTP
Organism: an organism or community that the file does not name
38 reactions and 15 genes.
The model file names no subsystems; reactions are grouped by the subsystem or pathway that their identifiers have in BiGG, VMH, KEGG or MetaCyc, so a group may be only a fragment of its pathway.

1. 5,10-Methylenetetrahydrofolate:dUMP C-methyltransferase (oryzae_TMDS_oryzae_c), EC 2.1.1.45
   5-10-Methylenetetrahydrofolate0 [oryzae_c] + dUMP0 [oryzae_c] + 0.01 oryzae_TMDS_oryzae_c upper bound [fraction_reaction] → Dihydrofolate0 [oryzae_c] + dTMP0 [oryzae_c]
   Genes: oryzae_NC_016616_1_1296649_1297440
   KEGG R02101; MetaNetX MNXR104889

2. ATP:dTMP phosphotransferase (oryzae_DTMPK_oryzae_c), EC 2.7.4.12, 2.7.4.13, 2.7.4.9
   H+0 [oryzae_c] + ATP0 [oryzae_c] + dTMP0 [oryzae_c] + 0.01 oryzae_DTMPK_oryzae_c upper bound [fraction_reaction] ⇌ ADP0 [oryzae_c] + dTDP0 [oryzae_c] + 0.01 oryzae_DTMPK_oryzae_c lower bound [fraction_reaction]
   Genes: oryzae_NC_016616_1_2811033_2810431 or oryzae_NC_016616_1_500379_500984
   KEGG R02094; MetaNetX MNXR97804

3. ATP:2'-deoxy-5-hydroxymethylcytidine-5'-diphosphate phosphotransferase (oryzae_rxn00107_oryzae_c0_oryzae_c), EC 2.7.4.6
   ATP0 [oryzae_c] + 2'-Deoxy-5-hydroxymethylcytidine-5'-diphosphate0 [oryzae_c] + 0.01 oryzae_rxn00107_oryzae_c0_oryzae_c upper bound [fraction_reaction] ⇌ ADP0 [oryzae_c] + 2'-Deoxy-5-hydroxymethylcytidine-5'-triphosphate0 [oryzae_c] + 0.01 oryzae_rxn00107_oryzae_c0_oryzae_c lower bound [fraction_reaction]
   Genes: oryzae_NC_016616_1_3369035_3368616
   KEGG R00139; MetaNetX MNXR106405

4. ATP:5-hydroxymethyldeoxycytidylate phosphotransferase (oryzae_rxn00108_oryzae_c0_oryzae_c), EC 2.7.4.12, 2.7.4.13, 2.7.4.9
   ADP0 [oryzae_c] + 2'-Deoxy-5-hydroxymethylcytidine-5'-diphosphate0 [oryzae_c] + 0.01 oryzae_rxn00108_oryzae_c0_oryzae_c upper bound [fraction_reaction] ⇌ H+0 [oryzae_c] + ATP0 [oryzae_c] + 5-Hydroxymethyldeoxycytidylate0 [oryzae_c] + 0.01 oryzae_rxn00108_oryzae_c0_oryzae_c lower bound [fraction_reaction]
   Genes: oryzae_NC_016616_1_2811033_2810431 or oryzae_NC_016616_1_500379_500984
   KEGG R00140; MetaNetX MNXR106406

5. ATP phosphohydrolase (oryzae_ATPM_oryzae_c), EC 7.1.2.2, 3.6.3.14
   H2O0 [oryzae_c] + ATP0 [oryzae_c] + 0.01 oryzae_ATPM_oryzae_c upper bound [fraction_reaction] → Phosphate0 [oryzae_c] + H+0 [oryzae_c] + ADP0 [oryzae_c]
   Genes: (oryzae_NC_016616_1_870272_871804 and oryzae_NC_016616_1_872721_874121) or oryzae_NC_016616_1_256934_255927 or oryzae_NC_016616_1_2911196_2912905 or oryzae_NC_016616_1_3268484_3267717 or oryzae_NC_016616_1_564014_565033 or NC_016616_1_82797_81301
   KEGG R00086; MetaNetX MNXR96131

6. ATP:UDP phosphotransferase (oryzae_NDPK2_oryzae_c), EC 2.7.4.6
   ATP0 [oryzae_c] + UDP0 [oryzae_c] + 0.01 oryzae_NDPK2_oryzae_c upper bound [fraction_reaction] ⇌ ADP0 [oryzae_c] + UTP0 [oryzae_c] + 0.01 oryzae_NDPK2_oryzae_c lower bound [fraction_reaction]
   Genes: oryzae_NC_016616_1_3369035_3368616
   KEGG R00156; MetaNetX MNXR101935

7. ATP:GDP phosphotransferase (oryzae_ATGDm_oryzae_c), EC 2.7.4.6
   ATP0 [oryzae_c] + GDP0 [oryzae_c] + 0.01 oryzae_ATGDm_oryzae_c upper bound [fraction_reaction] ⇌ ADP0 [oryzae_c] + GTP0 [oryzae_c] + 0.01 oryzae_ATGDm_oryzae_c lower bound [fraction_reaction]
   Genes: oryzae_NC_016616_1_3369035_3368616
   KEGG R00330; MetaNetX MNXR96119

8. ATP:nucleoside-diphosphate phosphotransferase (oryzae_rxn00238_oryzae_c0_oryzae_c), EC 2.7.4.6
   ATP0 [oryzae_c] + NDP0 [oryzae_c] + 0.01 oryzae_rxn00238_oryzae_c0_oryzae_c upper bound [fraction_reaction] ⇌ ADP0 [oryzae_c] + NTP0 [oryzae_c] + 0.01 oryzae_rxn00238_oryzae_c0_oryzae_c lower bound [fraction_reaction]
   Genes: oryzae_NC_016616_1_3369035_3368616
   KEGG R00331; MetaNetX MNXR106478

9. ATP:CDP phosphotransferase (oryzae_NDPK3_oryzae_c), EC 2.7.4.6
   ATP0 [oryzae_c] + CDP0 [oryzae_c] + 0.01 oryzae_NDPK3_oryzae_c upper bound [fraction_reaction] ⇌ ADP0 [oryzae_c] + CTP0 [oryzae_c] + 0.01 oryzae_NDPK3_oryzae_c lower bound [fraction_reaction]
   Genes: oryzae_NC_016616_1_3369035_3368616
   KEGG R00570; MetaNetX MNXR101936

10. ATP:IDP phosphotransferase (oryzae_NDPK9_oryzae_c), EC 2.7.4.6
   ATP0 [oryzae_c] + IDP0 [oryzae_c] + 0.01 oryzae_NDPK9_oryzae_c upper bound [fraction_reaction] ⇌ ADP0 [oryzae_c] + ITP0 [oryzae_c] + 0.01 oryzae_NDPK9_oryzae_c lower bound [fraction_reaction]
   Genes: oryzae_NC_016616_1_3369035_3368616
   KEGG R00722; MetaNetX MNXR101941

11. ATP:dADP phosphotransferase (oryzae_NDPK8_oryzae_c), EC 2.7.4.6
   ATP0 [oryzae_c] + dADP0 [oryzae_c] + 0.01 oryzae_NDPK8_oryzae_c upper bound [fraction_reaction] ⇌ ADP0 [oryzae_c] + dATP0 [oryzae_c] + 0.01 oryzae_NDPK8_oryzae_c lower bound [fraction_reaction]
   Genes: oryzae_NC_016616_1_3369035_3368616
   KEGG R01137; MetaNetX MNXR101940

12. ATP:dGDP phosphotransferase (oryzae_ATDGDm_oryzae_c), EC 2.7.4.6
   ATP0 [oryzae_c] + dGDP0 [oryzae_c] + 0.01 oryzae_ATDGDm_oryzae_c upper bound [fraction_reaction] ⇌ ADP0 [oryzae_c] + dGTP0 [oryzae_c] + 0.01 oryzae_ATDGDm_oryzae_c lower bound [fraction_reaction]
   Genes: oryzae_NC_016616_1_3369035_3368616
   KEGG R01857; MetaNetX MNXR96118

13. ATP:dGMP phosphotransferase (oryzae_DGK1_oryzae_c), EC 2.7.4.8
   H+0 [oryzae_c] + ATP0 [oryzae_c] + dGMP0 [oryzae_c] + 0.01 oryzae_DGK1_oryzae_c upper bound [fraction_reaction] ⇌ ADP0 [oryzae_c] + dGDP0 [oryzae_c] + 0.01 oryzae_DGK1_oryzae_c lower bound [fraction_reaction]
   Genes: oryzae_NC_016616_1_2811033_2810431 or oryzae_NC_016616_1_500379_500984
   KEGG R02090; MetaNetX MNXR97320

14. ATP:dTDP phosphotransferase (oryzae_NDPK4_oryzae_c), EC 2.7.4.6
   ATP0 [oryzae_c] + dTDP0 [oryzae_c] + 0.01 oryzae_NDPK4_oryzae_c upper bound [fraction_reaction] ⇌ ADP0 [oryzae_c] + TTP0 [oryzae_c] + 0.01 oryzae_NDPK4_oryzae_c lower bound [fraction_reaction]
   Genes: oryzae_NC_016616_1_3369035_3368616
   KEGG R02093; MetaNetX MNXR101937

15. ATP:dUMP phosphotransferase (oryzae_URIDK2m_oryzae_c), EC 2.7.4.12, 2.7.4.13, 2.7.4.9
   H+0 [oryzae_c] + ATP0 [oryzae_c] + dUMP0 [oryzae_c] + 0.01 oryzae_URIDK2m_oryzae_c upper bound [fraction_reaction] ⇌ ADP0 [oryzae_c] + dUDP0 [oryzae_c] + 0.01 oryzae_URIDK2m_oryzae_c lower bound [fraction_reaction]
   Genes: oryzae_NC_016616_1_2811033_2810431
   KEGG R02098; MetaNetX MNXR105160

16. ATP:dCDP phosphotransferase (oryzae_NDPK7_oryzae_c), EC 2.7.4.6
   ATP0 [oryzae_c] + dCDP0 [oryzae_c] + 0.01 oryzae_NDPK7_oryzae_c upper bound [fraction_reaction] ⇌ ADP0 [oryzae_c] + dCTP0 [oryzae_c] + 0.01 oryzae_NDPK7_oryzae_c lower bound [fraction_reaction]
   Genes: oryzae_NC_016616_1_3369035_3368616
   KEGG R02326; MetaNetX MNXR101939

17. ATP:dUDP phosphotransferase (oryzae_NDPK6_oryzae_c), EC 2.7.4.6
   ATP0 [oryzae_c] + dUDP0 [oryzae_c] + 0.01 oryzae_NDPK6_oryzae_c upper bound [fraction_reaction] ⇌ ADP0 [oryzae_c] + dUTP0 [oryzae_c] + 0.01 oryzae_NDPK6_oryzae_c lower bound [fraction_reaction]
   Genes: oryzae_NC_016616_1_3369035_3368616
   KEGG R02331; MetaNetX MNXR101938

18. ATP:dIDP phosphotransferase (oryzae_NDPK10_oryzae_c), EC 2.7.4.6
   ATP0 [oryzae_c] + dIDP0 [oryzae_c] + 0.01 oryzae_NDPK10_oryzae_c upper bound [fraction_reaction] ⇌ ADP0 [oryzae_c] + dITP0 [oryzae_c] + 0.01 oryzae_NDPK10_oryzae_c lower bound [fraction_reaction]
   Genes: oryzae_NC_016616_1_3369035_3368616
   KEGG R03530; MetaNetX MNXR101934

19. 2'-Deoxyadenosine 5'-diphosphate:oxidized-thioredoxin 2'-oxidoreductase (oryzae_RNDR1_oryzae_c), EC 1.17.4.1
   ADP0 [oryzae_c] + trdrd0 [oryzae_c] + 0.01 oryzae_RNDR1_oryzae_c upper bound [fraction_reaction] → H2O0 [oryzae_c] + dADP0 [oryzae_c] + trdox0 [oryzae_c]
   Genes: oryzae_NC_016616_1_2031011_2030022 and oryzae_NC_016616_1_2033941_2031200
   KEGG R02017; MetaNetX MNXR104060

20. UTP phosphohydrolase (oryzae_NDP8ex_oryzae_c), EC 3.6.1.15
   H2O0 [oryzae_c] + UTP0 [oryzae_c] + 0.01 oryzae_NDP8ex_oryzae_c upper bound [fraction_reaction] → Phosphate0 [oryzae_c] + H+0 [oryzae_c] + UDP0 [oryzae_c]
   KEGG R00159; MetaNetX MNXR101933

21. TMDSf (oryzae_rxn11007_oryzae_c0_oryzae_c), EC 2.1.1.45
   5-10-Methylenetetrahydrofolate0 [oryzae_c] + dUMP0 [oryzae_c] + FMNH20 [oryzae_c] + 0.01 oryzae_rxn11007_oryzae_c0_oryzae_c upper bound [fraction_reaction] ⇌ H+0 [oryzae_c] + FMN0 [oryzae_c] + Tetrahydrofolate0 [oryzae_c] + dTMP0 [oryzae_c] + 0.01 oryzae_rxn11007_oryzae_c0_oryzae_c lower bound [fraction_reaction]
   Genes: oryzae_NC_016616_1_1296649_1297440

22. 2'-Deoxyuridine 5'-diphosphate:oxidized-thioredoxin 2'-oxidoreductase (oryzae_RNDR4_oryzae_c), EC 1.17.4.1
   UDP0 [oryzae_c] + trdrd0 [oryzae_c] + 0.01 oryzae_RNDR4_oryzae_c lower bound [fraction_reaction] → H2O0 [oryzae_c] + dUDP0 [oryzae_c] + trdox0 [oryzae_c]
   Genes: oryzae_NC_016616_1_2031011_2030022 and oryzae_NC_016616_1_2033941_2031200
   KEGG R02018; MetaNetX MNXR104066

23. GTP phosphohydrolase (oryzae_NTP3_oryzae_c), EC 3.6.1.15
   H2O0 [oryzae_c] + GTP0 [oryzae_c] + 0.01 oryzae_NTP3_oryzae_c upper bound [fraction_reaction] → Phosphate0 [oryzae_c] + H+0 [oryzae_c] + GDP0 [oryzae_c]
   KEGG R00335; MetaNetX MNXR102043

24. 2'-Deoxyguanosine 5'-diphosphate:oxidized-thioredoxin 2'-oxidoreductase (oryzae_RNDR2_oryzae_c), EC 1.17.4.1
   GDP0 [oryzae_c] + trdrd0 [oryzae_c] + 0.01 oryzae_RNDR2_oryzae_c upper bound [fraction_reaction] → H2O0 [oryzae_c] + dGDP0 [oryzae_c] + trdox0 [oryzae_c]
   Genes: oryzae_NC_016616_1_2031011_2030022 and oryzae_NC_016616_1_2033941_2031200
   KEGG R02019; MetaNetX MNXR104062

25. CTP phosphohydrolase (oryzae_NTP5_oryzae_c), EC 3.6.1.15
   H2O0 [oryzae_c] + CTP0 [oryzae_c] + 0.01 oryzae_NTP5_oryzae_c upper bound [fraction_reaction] → Phosphate0 [oryzae_c] + H+0 [oryzae_c] + CDP0 [oryzae_c]
   KEGG R00569; MetaNetX MNXR102045

26. 2'-Deoxycytidine diphosphate:oxidized-thioredoxin 2'-oxidoreductase (oryzae_RNDR3_oryzae_c), EC 1.17.4.1
   CDP0 [oryzae_c] + trdrd0 [oryzae_c] + 0.01 oryzae_RNDR3_oryzae_c lower bound [fraction_reaction] → H2O0 [oryzae_c] + dCDP0 [oryzae_c] + trdox0 [oryzae_c]
   Genes: oryzae_NC_016616_1_2031011_2030022 and oryzae_NC_016616_1_2033941_2031200
   KEGG R02024; MetaNetX MNXR104064

27. dCDP nucleotidohydrolase (oryzae_NDP6_oryzae_c), EC 3.6.1.9, 3.6.1.12, 3.6.1.65
   H2O0 [oryzae_c] + dCDP0 [oryzae_c] + 0.01 oryzae_NDP6_oryzae_c upper bound [fraction_reaction] → Phosphate0 [oryzae_c] + 2 H+0 [oryzae_c] + dCMP0 [oryzae_c]
   Genes: oryzae_NC_016616_1_457629_457039
   KEGG R01667; MetaNetX MNXR101930

28. Thiamin diphosphate phosphohydrolase (oryzae_TDP_oryzae_c), EC 3.6.1.15
   H2O0 [oryzae_c] + TPP0 [oryzae_c] + 0.01 oryzae_TDP_oryzae_c upper bound [fraction_reaction] → Phosphate0 [oryzae_c] + 2 H+0 [oryzae_c] + Thiamine phosphate0 [oryzae_c]
   KEGG R00615; MetaNetX MNXR104756

29. ITP phosphohydrolase (oryzae_ITPA_oryzae_c), EC 3.6.1.15
   H2O0 [oryzae_c] + ITP0 [oryzae_c] + 0.01 oryzae_ITPA_oryzae_c upper bound [fraction_reaction] → Phosphate0 [oryzae_c] + H+0 [oryzae_c] + IDP0 [oryzae_c]
   KEGG R00719; MetaNetX MNXR100892

30. NTP phosphohydrolase (oryzae_rxn01666_oryzae_c0_oryzae_c), EC 3.6.1.15
   H2O0 [oryzae_c] + NTP0 [oryzae_c] + 0.01 oryzae_rxn01666_oryzae_c0_oryzae_c upper bound [fraction_reaction] → Phosphate0 [oryzae_c] + H+0 [oryzae_c] + NDP0 [oryzae_c]
   KEGG R02319; MetaNetX MNXR107440

31. dUTP nucleotidohydrolase (oryzae_NTP8_oryzae_c), EC 3.6.1.15
   H2O0 [oryzae_c] + dUTP0 [oryzae_c] + 0.01 oryzae_NTP8_oryzae_c upper bound [fraction_reaction] → Phosphate0 [oryzae_c] + H+0 [oryzae_c] + dUDP0 [oryzae_c]
   KEGG R02330; MetaNetX MNXR102047

32. 2'-Deoxyribonucleoside diphosphate:oxidized-thioredoxin 2'-oxidoreductase (oryzae_rxn06641_oryzae_c0_oryzae_c), EC 1.17.4.1
   H2O0 [oryzae_c] + trdox0 [oryzae_c] + 2'-Deoxyribonucleoside diphosphate0 [oryzae_c] + 0.01 oryzae_rxn06641_oryzae_c0_oryzae_c upper bound [fraction_reaction] ⇌ trdrd0 [oryzae_c] + Ribonucleoside diphosphate0 [oryzae_c] + 0.01 oryzae_rxn06641_oryzae_c0_oryzae_c lower bound [fraction_reaction]
   Genes: oryzae_NC_016616_1_2031011_2030022 and oryzae_NC_016616_1_2033941_2031200
   KEGG R04294; MetaNetX MNXR108790

33. nucleoside-triphosphatase (dITP) (oryzae_rxn09011_oryzae_c0_oryzae_c), EC 3.6.1.15
   H2O0 [oryzae_c] + dITP0 [oryzae_c] + 0.01 oryzae_rxn09011_oryzae_c0_oryzae_c upper bound [fraction_reaction] → Phosphate0 [oryzae_c] + H+0 [oryzae_c] + dIDP0 [oryzae_c]

34. nucleoside triphosphate phosphohydrolase (oryzae_NTP4_oryzae_c), EC 3.6.1.15
   H2O0 [oryzae_c] + dGTP0 [oryzae_c] + 0.01 oryzae_NTP4_oryzae_c upper bound [fraction_reaction] → Phosphate0 [oryzae_c] + H+0 [oryzae_c] + dGDP0 [oryzae_c]
   MetaNetX MNXR102044

35. nucleoside triphosphate phosphohydrolase (oryzae_NTP2_oryzae_c), EC 3.6.1.15
   H2O0 [oryzae_c] + dATP0 [oryzae_c] + 0.01 oryzae_NTP2_oryzae_c upper bound [fraction_reaction] → Phosphate0 [oryzae_c] + H+0 [oryzae_c] + dADP0 [oryzae_c]
   MetaNetX MNXR102042

36. nucleoside triphosphate phosphohydrolase (oryzae_NTP6_oryzae_c), EC 3.6.1.15
   H2O0 [oryzae_c] + dCTP0 [oryzae_c] + 0.01 oryzae_NTP6_oryzae_c upper bound [fraction_reaction] → Phosphate0 [oryzae_c] + H+0 [oryzae_c] + dCDP0 [oryzae_c]
   MetaNetX MNXR102046

37. NUCLEOSIDE-TRIPHOSPHATASE-RXN.d.maizeexp.TDP_TTP (oryzae_rxn38189_oryzae_c0_oryzae_c), EC 3.6.1.15
   H2O0 [oryzae_c] + TTP0 [oryzae_c] + 0.01 oryzae_rxn38189_oryzae_c0_oryzae_c upper bound [fraction_reaction] → Phosphate0 [oryzae_c] + H+0 [oryzae_c] + dTDP0 [oryzae_c]

38. ATP:deoxynucleoside-phosphate phosphotransferase (oryzae_rxn06630_oryzae_c0_oryzae_c), EC 2.7.4.12, 2.7.4.13, 2.7.4.9
   ATP0 [oryzae_c] + Deoxynucleoside phosphate0 [oryzae_c] + 0.01 oryzae_rxn06630_oryzae_c0_oryzae_c upper bound [fraction_reaction] ⇌ ADP0 [oryzae_c] + Deoxynucleoside diphosphate0 [oryzae_c] + 0.01 oryzae_rxn06630_oryzae_c0_oryzae_c lower bound [fraction_reaction]
   Genes: oryzae_NC_016616_1_2054590_2055219 or oryzae_NC_016616_1_2811033_2810431 or oryzae_NC_016616_1_500379_500984